# Porphyrin metabolism - Hydrogenophaga sp. BPS33
KEGG pathway hyn00860
Organism: Hydrogenophaga sp. BPS33 (Prokaryotes > Bacteria > Betaproteobacteria > Hydrogenophaga)
Projected from a reference pathway through KEGG orthologs, so not all of it need apply to this organism.
Class: Metabolism > Metabolism of cofactors and vitamins

Porphyrins are a group of chemical compounds with the backbone ring structure consisting of four linked pyrrole units. Metal complexes of porphyrins, as well as those of corrinoids with the one-carbon shorter ring structure, play important biological roles. They include iron-containing heme, magnesium-containing chlorophyll, nickel-containing coenzyme F430 and cobalt-containing cobamide (such as vitamin B12 coenzyme) as shown in this map.

Heme biosynthesis, plants and bacteria, glutamate => heme (module M00121, complete in this genome)
Step 1: L-Glutamate => L-Glutamyl-tRNA(Glu). tRNA(Glu) + L-Glutamate + ATP <=> L-Glutamyl-tRNA(Glu) + Diphosphate + AMP (R05578, EC 6.1.1.17). Catalysed by glutamyl-tRNA synthetase: F9K07_22355.
Step 2: L-Glutamyl-tRNA(Glu) => (S)-4-Amino-5-oxopentanoate. L-Glutamyl-tRNA(Glu) + NADPH + H+ <=> (S)-4-Amino-5-oxopentanoate + tRNA(Glu) + NADP+ (R04109, EC 1.2.1.70). Catalysed by glutamyl-tRNA reductase: F9K07_25085.
Step 3: (S)-4-Amino-5-oxopentanoate => 5-Aminolevulinate. 5-Aminolevulinate <=> (S)-4-Amino-5-oxopentanoate (R02272, EC 5.4.3.8). Catalysed by glutamate-1-semialdehyde 2,1-aminomutase: F9K07_01040, F9K07_21265, hemL (F9K07_23955).
Step 4: 5-Aminolevulinate => Porphobilinogen. 2 5-Aminolevulinate <=> Porphobilinogen + 2 H2O (R00036, EC 4.2.1.24). Catalysed by porphobilinogen synthase: hemB (F9K07_02325).
Step 5: Porphobilinogen => Hydroxymethylbilane. 4 Porphobilinogen + H2O <=> Hydroxymethylbilane + 4 Ammonia (R00084, EC 2.5.1.61). Catalysed by hydroxymethylbilane synthase: hemC (F9K07_08435).
Step 6: Hydroxymethylbilane => Uroporphyrinogen III. Hydroxymethylbilane <=> Uroporphyrinogen III + H2O (R03165, EC 4.2.1.75). Catalysed by uroporphyrinogen-III synthase: F9K07_08440.
Step 7: Uroporphyrinogen III => Coproporphyrinogen III. Uroporphyrinogen III <=> Coproporphyrinogen III + 4 CO2 (R03197, EC 4.1.1.37). Catalysed by uroporphyrinogen decarboxylase: F9K07_26745.
Step 8: Coproporphyrinogen III => Protoporphyrinogen IX. Coproporphyrinogen III + Oxygen <=> Protoporphyrinogen IX + 2 CO2 + 2 H2O (R03220, EC 1.3.3.3). Catalysed by coproporphyrinogen III oxidase: hemF (F9K07_14305). Alternatively: Coproporphyrinogen III + 2 S-Adenosyl-L-methionine <=> Protoporphyrinogen IX + 2 CO2 + 2 L-Methionine + 2 5'-Deoxyadenosine (R06895, EC 1.3.98.3). Catalysed by oxygen-independent coproporphyrinogen III oxidase: hemN (F9K07_16695).
Step 9: Protoporphyrinogen IX => Protoporphyrin. Protoporphyrinogen IX + 3 Acceptor <=> Protoporphyrin + 3 Reduced acceptor (R12605, EC 1.3.99.-). Catalysed by protoporphyrinogen IX oxidase: F9K07_02335.
Step 10: Protoporphyrin => Heme. Protoporphyrin + Fe2+ <=> Heme + 2 H+ (R00310, EC 4.98.1.1). Catalysed by protoporphyrin/coproporphyrin ferrochelatase: F9K07_18650.

Cobalamin biosynthesis, cobyrinate a,c-diamide => cobalamin (module M00122, complete in this genome)
Step 1: Cob(II)yrinate a,c diamide => Adenosyl cobyrinate a,c diamide. 2 ATP + 2 Cob(II)yrinate a,c diamide + [Reduced NADPH---hemoprotein reductase] <=> 2 Triphosphate + 2 Adenosyl cobyrinate a,c diamide + [Oxidized NADPH---hemoprotein reductase] (R12184, EC 2.5.1.17). Catalysed by cob(I)alamin adenosyltransferase: F9K07_01200; cob(I)alamin adenosyltransferase: cobO (F9K07_17670).
Step 2: Adenosyl cobyrinate a,c diamide => Adenosyl cobyrinate hexaamide. Adenosyl cobyrinate a,c diamide + 4 L-Glutamine + 4 ATP + 4 H2O <=> Adenosyl cobyrinate hexaamide + 4 L-Glutamate + 4 Orthophosphate + 4 ADP (R05225, EC 6.3.5.10). Catalysed by adenosylcobyric acid synthase: F9K07_17595.
Step 3: Adenosyl cobyrinate hexaamide => Adenosyl cobinamide. ATP + Adenosyl cobyrinate hexaamide + (R)-1-Aminopropan-2-ol <=> ADP + Orthophosphate + Adenosyl cobinamide (R07302, EC 6.3.1.10). Catalysed by adenosylcobinamide-phosphate synthase: cobD (F9K07_17605), F9K07_21515.
Step 4: Adenosyl cobinamide => Adenosyl cobinamide phosphate. Adenosyl cobinamide + ATP <=> Adenosyl cobinamide phosphate + ADP (R05221, EC 2.7.1.156). Catalysed by adenosylcobinamide kinase / adenosylcobinamide-phosphate guanylyltransferase: F9K07_17690. Alternatively: Adenosyl cobinamide + GTP <=> Adenosyl cobinamide phosphate + GDP (R06558, EC 2.7.1.156). Catalysed by adenosylcobinamide kinase / adenosylcobinamide-phosphate guanylyltransferase: F9K07_17690.
- Alternative to steps 3-4: Adenosyl cobyrinate hexaamide => Adenosyl cobinamide phosphate. Adenosyl cobyrinate hexaamide + D-1-Aminopropan-2-ol O-phosphate + ATP <=> Adenosyl cobinamide phosphate + ADP + Orthophosphate (R06529, EC 6.3.1.10). Catalysed by adenosylcobinamide-phosphate synthase: cobD, F9K07_21515.
Step 5: Adenosyl cobinamide phosphate => Adenosine-GDP-cobinamide. Adenosyl cobinamide phosphate + GTP <=> Adenosine-GDP-cobinamide + Diphosphate (R05222, EC 2.7.7.62). Catalysed by adenosylcobinamide kinase / adenosylcobinamide-phosphate guanylyltransferase: F9K07_17690.
Step 6: New starting compound: Dimethylbenzimidazole => N1-(5-Phospho-alpha-D-ribosyl)-5,6-dimethylbenzimidazole. Nicotinate D-ribonucleotide + Dimethylbenzimidazole <=> Nicotinate + N1-(5-Phospho-alpha-D-ribosyl)-5,6-dimethylbenzimidazole + H+ (R04148, EC 2.4.2.21). Catalysed by nicotinate-nucleotide--dimethylbenzimidazole phosphoribosyltransferase: cobT (F9K07_17590), F9K07_25640.
Step 7: N1-(5-Phospho-alpha-D-ribosyl)-5,6-dimethylbenzimidazole => alpha-Ribazole. N1-(5-Phospho-alpha-D-ribosyl)-5,6-dimethylbenzimidazole + H2O <=> alpha-Ribazole + Orthophosphate (R04594, EC 3.1.3.73). Catalysed by alpha-ribazole phosphatase: F9K07_17580.
Step 8: Adenosine-GDP-cobinamide + alpha-Ribazole => Cobamide coenzyme. Cobamide coenzyme + GMP <=> Adenosine-GDP-cobinamide + alpha-Ribazole (R05223, EC 2.7.8.26). Catalysed by adenosylcobinamide-GDP ribazoletransferase: F9K07_17585.

Further reactions
- Uroporphyrinogen III => Precorrin 2. 2 S-Adenosyl-L-methionine + Uroporphyrinogen III <=> 2 S-Adenosyl-L-homocysteine + Precorrin 2 (R03194, EC 2.1.1.107). Catalysed by uroporphyrin-III C-methyltransferase: cobA (F9K07_11180); uroporphyrin-III C-methyltransferase: F9K07_08445.
- Sirohydrochlorin => Cobalt-sirohydrochlorin. Sirohydrochlorin + Cobalt ion <=> Cobalt-sirohydrochlorin + 2 H+ (R05807, EC 4.99.1.3). Catalysed by sirohydrochlorin cobaltochelatase: F9K07_15960.
- Cobyrinate => Cob(II)yrinate a,c diamide. Cobyrinate + 2 L-Glutamine + 2 ATP + 2 H2O <=> Cob(II)yrinate a,c diamide + 2 L-Glutamate + 2 ADP + 2 Orthophosphate (R05815, EC 6.3.5.11). Catalysed by cobyrinic acid a,c-diamide synthase: F9K07_17700.
- Hydrogenobyrinate => Hydrogenobyrinate a,c diamide. Hydrogenobyrinate + 2 L-Glutamine + 2 ATP + 2 H2O <=> Hydrogenobyrinate a,c diamide + 2 Orthophosphate + 2 L-Glutamate + 2 ADP (R05224, EC 6.3.5.9). Catalysed by cobyrinic acid a,c-diamide synthase: F9K07_17700.
- Hydrogenobyrinate a,c diamide => Cob(II)yrinate a,c diamide. Hydrogenobyrinate a,c diamide + Cobalt ion + ATP + H2O <=> Cob(II)yrinate a,c diamide + Orthophosphate + ADP + H+ (R05227, EC 6.6.1.2). Catalysed by cobaltochelatase CobN: cobN (F9K07_17655); cobaltochelatase CobS: F9K07_30815.
- Coproporphyrin III => Fe-coproporphyrin III. Fe-coproporphyrin III + 2 H+ <=> Coproporphyrin III + Fe2+ (R11329, EC 4.99.1.9). Catalysed by protoporphyrin/coproporphyrin ferrochelatase: F9K07_18650.
- Cob(I)yrinate a,c diamide => Adenosyl cobyrinate a,c diamide. Cob(I)yrinate a,c diamide + ATP <=> Adenosyl cobyrinate a,c diamide + Triphosphate (R05220, EC 2.5.1.17). Catalysed by cob(I)alamin adenosyltransferase: F9K07_01200; cob(I)alamin adenosyltransferase: cobO.
- Uroporphyrinogen I => Coproporphyrinogen I. Uroporphyrinogen I <=> Coproporphyrinogen I + 4 CO2 (R04972, EC 4.1.1.37). Catalysed by uroporphyrinogen decarboxylase: F9K07_26745.
- Protoporphyrin => Magnesium protoporphyrin. ATP + Protoporphyrin + Magnesium cation + H2O <=> ADP + Orthophosphate + Magnesium protoporphyrin + 2 H+ (R03877, EC 6.6.1.1). Catalysed by magnesium chelatase subunit I: F9K07_17650.
- Fe2+ => Fe3+. Oxygen + 4 Fe2+ + 4 H+ <=> 4 Fe3+ + 2 H2O (R00078, EC 1.16.3.1). Catalysed by bacterioferritin: bfr (F9K07_29140).
- Heme => Heme O. Heme + H2O + trans,trans-Farnesyl diphosphate <=> Heme O + Diphosphate (R07411, EC 2.5.1.141). Catalysed by heme o synthase: F9K07_23595.
- Heme O => Heme A. Heme O + H2O + 2 Acceptor <=> Heme A + 2 Reduced acceptor (R07412, EC 1.17.99.9). Catalysed by heme a synthase: F9K07_23600.
- Cob(I)alamin => Cobamide coenzyme. ATP + Cob(I)alamin <=> Triphosphate + Cobamide coenzyme (R01492, EC 2.5.1.17). Catalysed by cob(I)alamin adenosyltransferase: F9K07_01200; cob(I)alamin adenosyltransferase: cobO.
- Cobinamide => Adenosyl cobinamide. ATP + Cobinamide <=> Triphosphate + Adenosyl cobinamide (R07268, EC 2.5.1.17). Catalysed by cob(I)alamin adenosyltransferase: F9K07_01200; cob(I)alamin adenosyltransferase: cobO.

Modules complete in this genome
- Heme biosynthesis, plants and bacteria, glutamate => heme (M00121)
- Cobalamin biosynthesis, cobyrinate a,c-diamide => cobalamin (M00122)
